Fructose and mannose metabolism in Acinetobacter baumannii MDR ZJ06
Subsystem of AGORA2 Acinetobacter baumannii MDR ZJ06, a genome-scale metabolic model of Acinetobacter baumannii MDR ZJ06, version 2.01. It holds 3 reactions and 4 genes.

- D-Fructose 1-phosphate <=> Dihydroxyacetone phosphate + D-Glyceraldehyde in the cytosol. D-Fructose 1-Phosphate D-Glyceraldehyde-3-Phosphate-Lyase (EC 4.1.2.13), encoded by ABZJ_RS08670.
- D-Mannose 1-phosphate <=> D-Mannose 6-phosphate in the cytosol. Phosphomannomutase (EC 5.4.2.8), encoded by ABZJ_RS00540 or ABZJ_RS04525.
- D-Mannose 6-phosphate <=> D-Fructose 6-phosphate in the cytosol. Mannose-6-Phosphate Isomerase (EC 5.3.1.8), encoded by ABZJ_RS05370.